One subsystem of AGORA2 Cutibacterium acnes HL056PA1, a genome-scale metabolic model of Cutibacterium acnes HL056PA1, version 2.01: 18 reactions and 27 genes.

- D-Arabinonate ⇌ 2-Dehydro-3-deoxy-D-xylonate + Water in the cytosol. D-Arabinonate hydro-lyase, encoded by WP_002519867.1.
- L-arabinose ⇌ L-Ribulose in the cytosol. L-arabinose isomerase (EC 5.3.1.4), encoded by HMPREF9617_RS09320 or HMPREF9617_RS01705 or HMPREF9617_RS00005. MetaNetX MNXR5440.
- hydrogenphosphate + GDP-L-galactose ⇌ D-galactopyranose 1-phosphate + GDP + proton in the cytosol. GDP-L-galactose phosphorylase, encoded by WP_002517349.1.
- L-Galactono-1,4-lactone + O2 ⇌ L-ascorbate + Hydrogen peroxide + proton in the cytosol. L-Galactono-1,4-lactone:oxygen 3-oxidoreductase, encoded by WP_002519988.1 or WP_002547745.1.
- gamma-D-Galactonolactone + Water ⇌ D-Galactonate + proton in the cytosol. D-Galactono-1,4-lactone hydroxyacylhydrolase, encoded by WP_002520081.1 or WP_002534223.1.
- ATP + D-Galacturonate ⇌ ADP + D-Galacturonate 1-phosphate in the cytosol. ATP:D-galacturonate 1-phosphotransferase, encoded by WP_002515978.1.
- D-glucuronate ⇌ D-Fructuronate in the cytosol. glucuronate isomerase (D-glucuronate) (EC 5.3.1.12), encoded by HMPREF9617_RS01860 or WP_002519772.1. MetaNetX MNXR2849.
- D-Mannonate + Nicotinamide adenine dinucleotide ⇌ D-Fructuronate + proton + Nicotinamide adenine dinucleotide - reduced in the cytosol. Mannonate oxidoreductase (EC 1.1.1.57), encoded by HMPREF9617_RS01865. MetaNetX MNXR3421.
- D-Galacturonate ⇌ D-Tagaturonate in the cytosol. glucuronate isomerase (D-galacturonate) (EC 5.3.1.12), encoded by WP_002519772.1 or HMPREF9617_RS01860. MetaNetX MNXR84894.
- D-Mannonate → 2-Dehydro-3-deoxy-D-gluconate + Water in the cytosol. D-mannonate hydrolyase (EC 4.2.1.8), encoded by WP_002519771.1 or HMPREF9617_RS01870. MetaNetX MNXR3617.
- 2-Dehydro-3-deoxy-D-gluconate + ATP → 2-Dehydro-3-deoxy-D-gluconate 6-phosphate + ADP + proton in the cytosol. 2-dehydro-3-deoxygluconokinase (EC 2.7.1.178, 2.7.1.45), encoded by HMPREF9617_RS08980.
- L-Ribulose 5-phosphate ⇌ L-Xylulose 5-phosphate in the cytosol. L-ribulose-5-phosphate 3-epimerase (EC 5.1.3.22, 5.-.-.-), encoded by 765119.3.1370_38.peg. MetaNetX MNXR5347.
- L-Ribulose 5-phosphate ⇌ D-xylulose 5-phosphate(2-) in the cytosol. L-ribulose-phosphate 4-epimerase (EC 5.1.3.4), encoded by WP_002515754.1 or WP_002517932.1 or HMPREF9617_RS01880 or HMPREF9617_RS06435. MetaNetX MNXR4588.
- Undecaprenyl phosphate + UDP-D-galactose(2-) ⇌ alpha-D-Galactosyl-diphosphoundecaprenol + UMP in the cytosol. UDP galactose:undecaprenyl-phosphate galactose phosphotransferase, encoded by HMPREF9617_RS08875.
- UDPglucose ⇌ Water + UDP-4-dehydro-6-deoxy-D-glucose in the cytosol. UDP-glucose 4,6-hydro-lyase (UDP-4-dehydro-6-deoxy-D-glucose-forming), encoded by WP_002519771.1 or HMPREF9617_RS01870.
- Water + 2 Nicotinamide adenine dinucleotide + UDPglucose ⇌ 3 proton + 2 Nicotinamide adenine dinucleotide - reduced + UDP-D-glucuronate in the cytosol. UDPglucoseNAD+ oxidoreductase (EC 1.1.1.22), encoded by HMPREF9617_RS03850 or WP_032500515.1. MetaNetX MNXR70030.
- UDP-D-glucuronate ⇌ UDPgalacturonate in the cytosol. UDPglucuronate 4-epimerase, encoded by WP_002513611.1.
- aldehydo-D-xylose ⇌ D-xylulose in the cytosol. xylose isomerase (EC 5.3.1.5), encoded by HMPREF9617_RS10150 or WP_002516362.1. MetaNetX MNXR93714.

Genes: WP_002519867.1, HMPREF9617_RS09320, HMPREF9617_RS01705, HMPREF9617_RS00005, HMPREF9617_RS08980, WP_002517349.1, WP_002519988.1, WP_002547745.1, WP_002520081.1, WP_002534223.1, WP_002515978.1, HMPREF9617_RS01860, WP_002519772.1, HMPREF9617_RS01865, WP_002519771.1, HMPREF9617_RS01870, 765119.3.1370_38.peg, WP_002515754.1, WP_002517932.1, HMPREF9617_RS01880, HMPREF9617_RS06435, HMPREF9617_RS08875, HMPREF9617_RS03850, WP_032500515.1, WP_002513611.1, HMPREF9617_RS10150, WP_002516362.1

Subsystem: Pentose and glucuronate interconversions